Recon4_BRCA (SysBioChalmers/EnzymeConstrained_humanModels): prostaglandin biosynthesis
Organism: Homo sapiens
30 reactions and 39 genes.

1. Prostaglandin-Endoperoxide Synthase (HMR_1305), EC 1.14.99.1
   arachidonate + 2 O2 → prostaglandin G2  (endoplasmic reticulum)
   Genes: PTGS2 or PTGS1

2. Prostaglandin-Endoperoxide Synthase (HMR_1307), EC 1.14.99.1
   2 H+ + prostaglandin G2 → H2O + prostaglandin H2  (endoplasmic reticulum)
   Genes: PTGS2 or PTGS1

3. HMR_1308, EC 5.3.99.4
   prostaglandin H2 → prostaglandin I2  (endoplasmic reticulum)
   Genes: PTGIS

4. HMR_1313, EC 5.3.99.5
   prostaglandin H2 → thromboxane A2  (endoplasmic reticulum)
   Genes: TBXAS1

5. HMR 1321 (HMR_1321), EC 4.2.1.-
   H2O + prostaglandin A2 ⇌ prostaglandin E2  (cytosol)
   Genes: RPP14 or SCARF2

6. HMR_1339, EC 5.3.99.5
   12(S)-HHT + malonic-dialdehyde ⇌ prostaglandin H2  (cytosol)
   Genes: TBXAS1

7. HMR_1312, EC 5.3.99.3
   prostaglandin H2 → prostaglandin E2  (cytosol)
   Genes: PTGES3 or PTGES2 or PTGES

8. HMR_1330, EC 5.3.99.2
   prostaglandin H2 → prostaglandin D2  (cytosol)
   Genes: PTGDS or HPGDS

9. (5Z, 13E)- (15S)-9Alpha, 11Alpha, 15-Trihydroxyprosta-5, 13-Dienoate:NADP+ 11-Oxidoreductase (HMR_1329), EC 1.1.1.188
   H+ + NADPH + prostaglandin D2 ⇌ NADP+ + prostaglandin F2alpha  (cytosol)
   Genes: AKR1C3

10. HMR 1325 (HMR_1325), EC 1.1.1.188
   NAD+ + prostaglandin F2alpha → H+ + NADH + prostaglandin H2  (cytosol)
   Genes: AKR1C3

11. HMR_1326, EC 1.1.1.188
   NADP+ + prostaglandin F2alpha → H+ + NADPH + prostaglandin H2  (cytosol)
   Genes: AKR1C3

12. HMR_1327, EC 1.1.1.184, 1.1.1.189
   NADP+ + prostaglandin F2alpha → H+ + NADPH + prostaglandin E2  (cytosol)
   Genes: DHRS4 or CBR1 or CBR3 or AKR1C3

13. HMR_1344, EC 1.1.1.141
   15-oxo-prostaglandin E2-glyceryl ester + H+ + NADPH ⇌ NADP+ + prostaglandin-PGE2-glyceryl ester  (cytosol)
   Genes: HPGD

14. HMR_1347, EC 3.5.1.99
   2-arachidonoylglycerol + H2O ⇌ arachidonate + glycerol  (cytosol)
   Genes: FAAH

15. HMR_1346, EC 3.5.1.99
   arachidonate + ethanolamine → anandamide + H2O  (cytosol)
   Genes: FAAH

16. HMR_1350, EC 1.14.99.1
   2-arachidonoylglycerol + O2 → 12-hydroperoxyeicosatetraenoate-glyceryl-ester  (cytosol)
   Genes: PTGS2 or PTGS1

17. HMR_1370, EC 2.5.1.18
   GSH + prostaglandin A2 ⇌ S-(PGA2)-glutathione  (cytosol)
   Genes: MGST1 or GSTO2 or GSTP1 or MGST2 or GSTT2 or GSTZ1 or GSTT2B or GSTM1 or GSTM5 or GSTM3 or MGST3 or PTGES or GSTO1 or HPGDS or GSTM4 or GSTA4 or GSTA3 or GSTA5 or GSTK1 or GSTM2 or GSTA1 or GSTA2

18. HMR_1375
   15-deoxy-prostaglandin J2 + H2O ⇌ prostaglandin J2  (cytosol)

19. HMR_1367, EC 1.1.1.188, 2.5.1.18
   GSH + prostaglandin J2 ⇌ S-(PGJ2)-glutathione  (cytosol)
   Genes: MGST1 or GSTO2 or GSTP1 or MGST2 or GSTT2 or GSTZ1 or GSTT2B or GSTM1 or GSTM5 or GSTM3 or MGST3 or PTGES or GSTO1 or HPGDS or GSTM4 or GSTA4 or GSTA3 or GSTA5 or AKR1C3 or GSTK1 or GSTM2 or GSTA1 or GSTA2

20. HMR_1379, EC 2.5.1.18
   delta-12-prostaglandin J2 + GSH ⇌ S-(9-deoxy-delta9,12-PGD2)-glutathione  (cytosol)
   Genes: MGST1 or GSTO2 or GSTP1 or MGST2 or GSTT2 or GSTZ1 or GSTT2B or GSTM1 or GSTM5 or GSTM3 or MGST3 or PTGES or GSTO1 or HPGDS or GSTM4 or GSTA4 or GSTA3 or GSTA5 or GSTK1 or GSTM2 or GSTA1 or GSTA2

21. HMR_1382, EC 1.1.1.188
   H+ + NADPH + S-(9-deoxy-delta9,12-PGD2)-glutathione ⇌ NADP+ + S-(11-OH-9-deoxy-delta9,12-PGD2)-glutathione  (cytosol)
   Genes: AKR1C3

22. HMR_1384, EC 2.5.1.18
   9-deoxy-delta12-PGD2 + GSH ⇌ S-(9-deoxy-delta12-PGD2)-glutathione  (cytosol)
   Genes: MGST1 or GSTO2 or GSTP1 or MGST2 or GSTT2 or GSTZ1 or GSTT2B or GSTM1 or GSTM5 or GSTM3 or MGST3 or PTGES or GSTO1 or HPGDS or GSTM4 or GSTA4 or GSTA3 or GSTA5 or GSTK1 or GSTM2 or GSTA1 or GSTA2

23. HMR_1387, EC 1.1.1.188
   H+ + NADPH + S-(9-deoxy-delta12-PGD2)-glutathione ⇌ NADP+ + S-(11-hydroxy-9-deoxy-delta12-PGD2)-glutathione  (cytosol)
   Genes: AKR1C3

24. Arachidonate 15-Lipoxygenase (HMR_1388), EC 1.13.11.33
   dihomo-gamma-linolenate + 2 O2 → 15-HpETrE  (cytosol)
   Genes: ALOX15 or ALOX15B

25. Prostaglandin-Endoperoxide Synthase (HMR_1390), EC 1.14.99.1
   dihomo-gamma-linolenate + 2 O2 → prostaglandin G1  (cytosol)
   Genes: PTGS2 or PTGS1

26. HMR_1391, EC 1.14.99.1
   dihomo-gamma-linolenate + 2 O2 → prostaglandin G1  (endoplasmic reticulum)
   Genes: PTGS2 or PTGS1

27. HMR_1393, EC 1.14.99.1
   2 H+ + prostaglandin G1 ⇌ H2O + prostaglandin H1  (endoplasmic reticulum)
   Genes: PTGS2 or PTGS1

28. HMR_1395, EC 4.2.1.-
   H2O + prostaglandin A1 ⇌ prostaglandin E1  (cytosol)
   Genes: RPP14 or SCARF2

29. HMR_1394, EC 5.3.99.3
   prostaglandin E1 ⇌ prostaglandin H1  (cytosol)
   Genes: PTGES3 or PTGES2 or PTGES

30. HMR_1398, EC 2.5.1.18
   GSH + prostaglandin A1 ⇌ S-(PGA1)-glutathione  (cytosol)
   Genes: MGST1 or GSTO2 or GSTP1 or MGST2 or GSTT2 or GSTZ1 or GSTT2B or GSTM1 or GSTM5 or GSTM3 or MGST3 or PTGES or GSTO1 or HPGDS or GSTM4 or GSTA4 or GSTA3 or GSTA5 or GSTK1 or GSTM2 or GSTA1 or GSTA2

Genes: PTGS2, PTGS1, PTGIS, PTGES3, PTGES2, PTGES, TBXAS1, RPP14, SCARF2, AKR1C3, DHRS4, CBR1, CBR3, PTGDS, HPGDS, HPGD, FAAH, MGST1, GSTO2, GSTP1, MGST2, GSTT2, GSTZ1, GSTT2B, GSTM1, GSTM5, GSTM3, MGST3, GSTO1, GSTM4, GSTA4, GSTA3, GSTA5, GSTK1, GSTM2, GSTA1, GSTA2, ALOX15, ALOX15B